# Cardiolipin Biosynthesis CL(a-13:0/17:0/i-22:0/i-22:0) (SMP0664917)

Organism: Rattus norvegicus
Category: Metabolite Pathway / Metabolic
Propagated by homology from SMP0224406

## Summary
Cardiolipin (CL) is an important component of the inner mitochondrial membrane where it constitutes about 20% of the total lipid composition. It is essential for the optimal function of numerous enzymes that are involved in mitochondrial energy metabolism (Wikipedia). Cardiolipin biosynthesis occurs mainly in the mitochondria, but there also exists an alternative synthesis route for CDP-diacylglycerol that takes place in the endoplasmic reticulum. This second route may supplement this pathway. All membrane-localized enzymes are coloured dark green in the image. First, dihydroxyacetone phosphate (or glycerone phosphate) from glycolysis is used by the cytosolic enzyme glycerol-3-phosphate dehydrogenase [NAD(+)] to synthesize sn-glycerol 3-phosphate. Second, the mitochondrial outer membrane enzyme glycerol-3-phosphate acyltransferase esterifies an acyl-group to the sn-1 position of sn-glycerol 3-phosphate to form 1-acyl-sn-glycerol 3-phosphate (lysophosphatidic acid or LPA). Third, the enzyme 1-acyl-sn-glycerol-3-phosphate acyltransferase converts LPA into phosphatidic acid (PA or 1,2-diacyl-sn-glycerol 3-phosphate) by esterifying an acyl-group to the sn-2 position of the glycerol backbone. PA is then transferred to the inner mitochondrial membrane to continue cardiolipin synthesis. Fourth, magnesium-dependent phosphatidate cytidylyltransferase catalyzes the conversion of PA into CDP-diacylglycerol. Fifth, CDP-diacylglycerol--glycerol-3-phosphate 3-phosphatidyltransferase synthesizes phosphatidylglycerophosphate (PGP). Sixth, phosphatidylglycerophosphatase and protein-tyrosine phosphatase dephosphorylates PGP to form phosphatidylglycerol (PG). Last, cardiolipin synthase catalyzes the synthesis of cardiolipin by transferring a phosphatidyl group from a second CDP-diacylglycerol to PG. It requires a divalent metal cation cofactor.

## References
PMID 15057822, PMID 22673903, PMID 15489334, PMID 15632090